One subsystem of SRR9220552.asm1 (Gibbons-Lab/2021_microbiome_course_data), a genome-scale metabolic model of an organism or community that the file does not name: 34 reactions and 5 genes.
The model file names no subsystems; reactions are grouped by the subsystem or pathway that their identifiers have in BiGG, VMH, KEGG or MetaCyc, so a group may be only a fragment of its pathway.

- Acetyl-CoA + Hexanoyl-CoA (n-C6:0CoA) ⇌ 3-Oxooctanoyl-CoA + CoA in the cytosol. Acetyl-CoA C-acyltransferase (hexanoyl-CoA) (r) (EC 2.3.1.9), no gene assigned.
- 3-Oxooctanoyl-CoA + H+ + NADH ⇌ (S)-3-Hydroxyoctanoyl-CoA + NAD+ in the cytosol. 3-hydroxyacyl-CoA dehydrogenase (3-oxooctanoyl-CoA) (EC 1.1.1.211, 1.1.1.35), encoded by k141_33_666.
- (S)-3-Hydroxyoctanoyl-CoA ⇌ H2O + Trans-Oct-2-enoyl-CoA in the cytosol. 3-hydroxyacyl-CoA dehydratase (3-hydroxyoctanoyl-CoA) (EC 4.2.1.17, 4.2.1.74), encoded by k141_33_666.
- (S)-3-Hydroxyoctanoyl-CoA + NAD+ → 3-Oxooctanoyl-CoA + H+ + NADH in the cytosol. 3-hydroxyacyl-CoA dehydrogenase (3-oxooctanoyl-CoA) (EC 1.1.1.211, 1.1.1.35), encoded by k141_33_666.
- Acetyl-CoA + ATP + Bicarbonate → ADP + H+ + Malonyl CoA + Phosphate in the cytosol. Acetyl-CoA carboxylase (EC 6.4.1.2), encoded by k141_33_189 or k141_33_190 or (k141_33_189 and k141_33_190).
- Acyl carrier protein + Malonyl CoA ⇌ CoA + Malonyl-[acyl-carrier protein] in the cytosol. Malonyl-CoA-ACP transacylase (EC 2.3.1.-, 2.3.1.0, 2.3.1.39, 2.3.1.85, 2.3.1.86), encoded by k141_33_191.
- FAD + Palmitoyl-CoA (n-C16:0CoA) ⇌ FADH2 + Trans-Hexadec-2-enoyl-CoA in the cytosol. Acyl-CoA dehydrogenase (hexadecanoyl-CoA) (EC 1.3.3.6, 1.3.8.7, 1.3.8.8, 1.3.8.9, 1.3.99.-, 1.3.99.3), no gene assigned.
- Hexadecenoyl-CoA (n-C16:1CoA) ⇌ Trans-Hexadec-2-enoyl-CoA in the cytosol. 3-cis-2-trans-enoyl-CoA isomerase (EC 5.3.3.8), encoded by k141_33_666.
- (S)-3-Hydroxyhexadecanoyl-CoA ⇌ H2O + Trans-Hexadec-2-enoyl-CoA in the cytosol. 3-hydroxyacyl-CoA dehydratase (3-hydroxyhexadecanoyl-CoA) (EC 4.2.1.17, 4.2.1.74), encoded by k141_33_666.
- Acetyl-CoA + Oxalate ⇌ Acetate + Oxalyl-CoA in the cytosol. Acetyl-CoA:oxalate CoA-transferase, encoded by k141_14_40.
- Tetradecenoyl-CoA (n-C14:1CoA) ⇌ Trans-Tetradec-2-enoyl-CoA in the cytosol. 3-cis-2-trans-enoyl-CoA isomerase (EC 5.3.3.8), encoded by k141_33_666.
- (S)-3-Hydroxytetradecanoyl-CoA ⇌ H2O + Trans-Tetradec-2-enoyl-CoA in the cytosol. 3-hydroxyacyl-CoA dehydratase (3-hydroxytetradecanoyl-CoA) (EC 4.2.1.17, 4.2.1.74), encoded by k141_33_666.
- Octadecenoyl-CoA (n-C18:1CoA) ⇌ Trans-Octadec-2-enoyl-CoA in the cytosol. 3-cis-2-trans-enoyl-CoA isomerase (EC 5.3.3.8), encoded by k141_33_666.
- (S)-3-Hydroxyoctadecanoyl-CoA ⇌ H2O + Trans-Octadec-2-enoyl-CoA in the cytosol. 3-hydroxyacyl-CoA dehydratase (3-hydroxyoctadecanoyl-CoA) (EC 4.2.1.134, 4.2.1.17), encoded by k141_33_666.
- 3-Ocopentanoyl-CoA + H+ + NADH ⇌ 3-Hydroxypentoyl-CoA + NAD+ in the cytosol. 3-hydroxyacyl-CoA dehydrogenase (3-hydroxyacyl-CoA dehydrogenase (3-oxovaleryl-CoA)), encoded by k141_33_666.
- 3-Hydroxypentoyl-CoA ⇌ H2O + Pent-2-enoyl-CoA in the cytosol. 3-hydroxyacyl-CoA dehydratase (3-hydroxypentanoyl-CoA), encoded by k141_33_666.
- (S)-3-Hydroxybutanoyl-CoA ⇌ Crotonoyl-CoA + H2O in the cytosol. 3-hydroxyacyl-CoA dehydratase (3-hydroxybutanoyl-CoA) (EC 4.2.1.150, 4.2.1.17, 4.2.1.55), encoded by k141_33_666.
- (S)-3-Hydroxyhexanoyl-CoA ⇌ H2O + Trans-Hex-2-enoyl-CoA in the cytosol. 3-hydroxyacyl-CoA dehydratase (3-hydroxyhexanoyl-CoA) (EC 4.2.1.17, 4.2.1.74), encoded by k141_33_666.
- (S)-3-Hydroxydecanoyl-CoA ⇌ Trans-Dec-2-enoyl-CoA + H2O in the cytosol. 3-hydroxyacyl-CoA dehydratase (3-hydroxydecanoyl-CoA) (EC 4.2.1.17, 4.2.1.74), encoded by k141_33_666.
- (S)-3-Hydroxydodecanoyl-CoA ⇌ Trans-Dodec-2-enoyl-CoA + H2O in the cytosol. 3-hydroxyacyl-CoA dehydratase (3-hydroxydodecanoyl-CoA) (EC 4.2.1.17, 4.2.1.74), encoded by k141_33_666.
- Acetoacetyl-CoA + H+ + NADH ⇌ (S)-3-Hydroxybutanoyl-CoA + NAD+ in the cytosol. 3-hydroxyacyl-CoA dehydrogenase (acetoacetyl-CoA) (EC 1.1.1.35), encoded by k141_33_666.
- (S)-3-Hydroxybutanoyl-CoA + NAD+ → Acetoacetyl-CoA + H+ + NADH in the cytosol. 3-hydroxyacyl-CoA dehydrogenase (acetoacetyl-CoA) (EC 1.1.1.35), encoded by k141_33_666.
- 3-Oxohexanoyl-CoA + H+ + NADH ⇌ (S)-3-Hydroxyhexanoyl-CoA + NAD+ in the cytosol. 3-hydroxyacyl-CoA dehydrogenase (3-oxohexanoyl-CoA) (EC 1.1.1.211, 1.1.1.35), encoded by k141_33_666.
- (S)-3-Hydroxyhexanoyl-CoA + NAD+ → 3-Oxohexanoyl-CoA + H+ + NADH in the cytosol. 3-hydroxyacyl-CoA dehydrogenase (3-oxohexanoyl-CoA) (EC 1.1.1.211, 1.1.1.35), encoded by k141_33_666.
- 3-Oxodecanoyl-CoA + H+ + NADH ⇌ (S)-3-Hydroxydecanoyl-CoA + NAD+ in the cytosol. 3-hydroxyacyl-CoA dehydrogenase (3-oxodecanoyl-CoA) (EC 1.1.1.211, 1.1.1.35), encoded by k141_33_666.
- (S)-3-Hydroxydecanoyl-CoA + NAD+ → 3-Oxodecanoyl-CoA + H+ + NADH in the cytosol. 3-hydroxyacyl-CoA dehydrogenase (3-oxodecanoyl-CoA) (EC 1.1.1.211, 1.1.1.35), encoded by k141_33_666.
- 3-Oxododecanoyl-CoA + H+ + NADH ⇌ (S)-3-Hydroxydodecanoyl-CoA + NAD+ in the cytosol. 3-hydroxyacyl-CoA dehydrogenase (3-oxododecanoyl-CoA) (EC 1.1.1.211, 1.1.1.35), encoded by k141_33_666.
- (S)-3-Hydroxydodecanoyl-CoA + NAD+ → 3-Oxododecanoyl-CoA + H+ + NADH in the cytosol. 3-hydroxyacyl-CoA dehydrogenase (3-oxododecanoyl-CoA) (EC 1.1.1.211, 1.1.1.35), encoded by k141_33_666.
- 3-Oxotetradecanoyl-CoA + H+ + NADH ⇌ (S)-3-Hydroxytetradecanoyl-CoA + NAD+ in the cytosol. 3-hydroxyacyl-CoA dehydrogenase (3-oxotetradecanoyl-CoA) (EC 1.1.1.211, 1.1.1.35), encoded by k141_33_666.
- (S)-3-Hydroxytetradecanoyl-CoA + NAD+ → 3-Oxotetradecanoyl-CoA + H+ + NADH in the cytosol. 3-hydroxyacyl-CoA dehydrogenase (3-oxotetradecanoyl-CoA) (EC 1.1.1.211, 1.1.1.35), encoded by k141_33_666.
- 3-Oxohexadecanoyl-CoA + H+ + NADH ⇌ (S)-3-Hydroxyhexadecanoyl-CoA + NAD+ in the cytosol. 3-hydroxyacyl-CoA dehydrogenase (3-oxohexadecanoyl-CoA) (EC 1.1.1.211, 1.1.1.35), encoded by k141_33_666.
- (S)-3-Hydroxyhexadecanoyl-CoA + NAD+ → 3-Oxohexadecanoyl-CoA + H+ + NADH in the cytosol. 3-hydroxyacyl-CoA dehydrogenase (3-oxohexadecanoyl-CoA) (EC 1.1.1.211, 1.1.1.35), encoded by k141_33_666.
- 3-Oxooctadecanoyl-CoA + H+ + NADH ⇌ (S)-3-Hydroxyoctadecanoyl-CoA + NAD+ in the cytosol. 3-hydroxyacyl-CoA dehydrogenase (3-oxooctadecanoyl-CoA), peroxisomal (EC 1.1.1.35), encoded by k141_33_666.
- (S)-3-Hydroxyoctadecanoyl-CoA + NAD+ → 3-Oxooctadecanoyl-CoA + H+ + NADH in the cytosol. 3-hydroxyacyl-CoA dehydrogenase (3-oxooctadecanoyl-CoA) (EC 1.1.1.35), encoded by k141_33_666.

Genes: k141_33_189, k141_33_190, k141_14_40, k141_33_666, k141_33_191

Subsystem: Membrane Lipid Metabolism